Selenoamino acid metabolism in Acinetobacter baumannii strain 470.1345
Subsystem of iCN718 strain model 470.1345, a genome-scale metabolic model of Acinetobacter baumannii strain 470.1345. It holds 7 reactions and 8 genes.

1. Selenocystathionine L-homocysteine-lyase (deaminating), cytosol (SELCYSTL), EC 4.4.1.8
   H2O + Selenocystathionine -> H+ + Ammonium + Pyruvate + Selenohomocysteine  (cytosol)
   Genes: ABAYE0405

2. Se-Adenosylselenohomocysteine hydrolase (SEAHCYSHYD_1), EC 3.3.1.1
   H2O + Se-Adenosylselenohomocysteine <-> Adenosine + H+ + Selenohomocysteine  (cytosol)
   Genes: ABAYE1142

3. Se-Adenosylselenohomocysteine hydrolase (SEAHCYSHYD), EC 3.3.1.1
   H2O + Se-Adenosylselenohomocysteine -> Adenosine + Selenohomocysteine  (cytosol)

4. Selenomethionine adenosyltransferase (SELMETAT), EC 2.5.1.6
   ATP C10H12N5O13P3 + H2O + Selenomethionine -> Phosphate + Diphosphate + Se-Adenosylselenomethionine  (cytosol)
   Genes: ABAYE2118

5. Selenate adenylyltransferase (SELADT), EC 2.7.7.4
   ATP C10H12N5O13P3 + H+ + Selenate <-> Adenylylselenate + Diphosphate  (cytosol)
   Genes: ABAYE2790 and ABAYE2791

6. O3-Acetyl-L-serine acetate-lyase (adding hydrogen sulfide), cytosol (ACSERL), EC 2.5.1.47
   O-Acetyl-L-serine + Selenide -> Acetate + 2 H+ + Selenocysteine  (cytosol)
   Genes: ABAYE3184 or ABAYE3696

7. Selenocysteine lyase (nadph) (SELCYSLY3)
   NADPH + Selenocysteine <-> L-Alanine + NADP+ + Selenide  (cytosol)
   Genes: ABAYE2250

Genes: ABAYE0405, ABAYE2118, ABAYE3184, ABAYE3696, ABAYE2790, ABAYE2791, ABAYE1142, ABAYE2250